Lipopolysaccharide Biosynthesis / Recycling in an organism or community that the file does not name
Subsystem of modelCM (egreen18/LrGG_GEM), a genome-scale metabolic model of an organism or community that the file does not name. It holds 42 reactions and 10 genes.
The model file names no subsystems; reactions are grouped by the subsystem or pathway that their identifiers have in BiGG, VMH, KEGG or MetaCyc, so a group may be only a fragment of its pathway.

1. 3-deoxy -D-manno-octulosonic -acid 8-phosphate synthase, EC 2.5.1.55
   H2O + D-Arabinose 5-phosphate + Phosphoenolpyruvate => Phosphate + 3-Deoxy-D-manno-octulosonate 8-phosphate  (cytosol)
   Note: BioCyc: META:KDO-8PSYNTH-RXN
KEGG Reaction: R03254
UniPathway Reaction: UCR03254;UER00474
MetaNetX (MNX) Equation: MNXR3176

2. 3-deoxy-manno-octulosonate-8-phosphatase, EC 3.1.3.45
   H2O + 3-Deoxy-D-manno-octulosonate 8-phosphate => Phosphate + 3-Deoxy-D-manno-2-octulosonate  (cytosol)
   Note: BioCyc: META:KDO-8PPHOSPHAT-RXN
KEGG Reaction: R03350
UniPathway Reaction: UCR03350;UER00475
MetaNetX (MNX) Equation: MNXR3175

3. Rhamanosyl-N-acetylglucosamyl-undecaprenyl diphosphate O-acetyltransferase (LPS O16 antigen biosynthesis)
   Acetyl-CoA + Rhamanosyl-N-acetylglucosamyl-undecaprenyl diphosphate => CoA + O-acetyl-rhamanosyl-N-acetylglucosamyl-undecaprenyl diphosphate  (cytosol)
   Note: MetaNetX (MNX) Equation: MNXR69574

4. Glucosyltransferase I (LPS O16 antigen biosynthesis)
   UDPglucose + O-acetyl-rhamanosyl-N-acetylglucosamyl-undecaprenyl diphosphate => H+ + UDP + Glucosyl-O-acetyl-rhamanosyl-N-acetylglucosamyl-undecaprenyl diphosphate  (cytosol)
   Note: MetaNetX (MNX) Equation: MNXR69577

5. Galactofuranosyltransferase (LPS O16 antigen biosynthesis)
   UDP-D-galacto-1,4-furanose + Glucosyl-O-acetyl-rhamanosyl-N-acetylglucosamyl-undecaprenyl diphosphate => H+ + UDP + Galactofuranosyl-glucosyl-O-acetyl-rhamanosyl-N-acetylglucosamyl-undecaprenyl diphosphate  (cytosol)
   Genes: lcl_NC_013198_1_prot_WP_014569858_1_1998
   Note: MetaNetX (MNX) Equation: MNXR69576

6. Glucosyltransferase II (LPS O16 antigen biosynthesis)
   UDPglucose + Galactofuranosyl-glucosyl-O-acetyl-rhamanosyl-N-acetylglucosamyl-undecaprenyl diphosphate => H+ + UDP + O16 antigen undecaprenyl diphosphate  (cytosol)
   Note: MetaNetX (MNX) Equation: MNXR69578

7. O16 antigen (flippase, cytoplasm to periplasm)
   O16 antigen undecaprenyl diphosphate [cytosol] => O16 antigen undecaprenyl diphosphate [periplasm]
   Genes: lcl_NC_013198_1_prot_WP_014569862_1_2002
   Note: MetaNetX (MNX) Equation: MNXR69575

8. O16 antigen polymerase (periplasm)
   2 O16 antigen undecaprenyl diphosphate => H+ + Undecaprenyl diphosphate + (O16 antigen)x2 undecaprenyl diphosphate  (periplasm)
   Note: MetaNetX (MNX) Equation: MNXR69571

9. O16 antigen polymerase (periplasm)
   (O16 antigen)x2 undecaprenyl diphosphate + O16 antigen undecaprenyl diphosphate => H+ + Undecaprenyl diphosphate + (O16 antigen)x3 undecaprenyl diphosphate  (periplasm)
   Note: MetaNetX (MNX) Equation: MNXR69572

10. O16 antigen polymerase (periplasm)
   O16 antigen undecaprenyl diphosphate + (O16 antigen)x3 undecaprenyl diphosphate => H+ + Undecaprenyl diphosphate + (O16 antigen)x4 undecaprenyl diphosphate  (periplasm)
   Note: MetaNetX (MNX) Equation: MNXR69573

11. O16 anitgen (x4) ligase (periplasm)
   Core oligosaccharide lipid A + (O16 antigen)x4 undecaprenyl diphosphate => H+ + Undecaprenyl diphosphate + (O16 antigen)x4 core oligosaccharide lipid A  (periplasm)
   Note: MetaNetX (MNX) Equation: MNXR69570

12. O16 antigen (x4) core oligosaccharide lipid A transport via ABC system (periplasm to extracellular)
   ATP [cytosol] + H2O [cytosol] + (O16 antigen)x4 core oligosaccharide lipid A [periplasm] => ADP [cytosol] + Phosphate [cytosol] + H+ [cytosol] + (O16 antigen)x4 core oligosaccharide lipid A [extracellular space]
   Genes: LGG_RS02940
   Note: MetaNetX (MNX) Equation: MNXR83482

13. Sedoheptulose 7-phosphate isomerase, EC 5.3.1.28
   Sedoheptulose 7-phosphate => D-Glycero-D-manno-heptose 7-phosphate  (cytosol)
   Genes: lcl_NC_013198_1_prot_WP_014568958_1_130
   Note: BioCyc: META:RXN0-4301
MetaNetX (MNX) Equation: MNXR19002
KEGG Reaction: R05645;R09768

14. D-glycero-D-manno-heptose 7-phosphate kinase
   ATP + D-Glycero-D-manno-heptose 7-phosphate => ADP + H+ + D-Glycero-D-manno-heptose 1,7-bisphosphate  (cytosol)
   Note: MetaNetX (MNX) Equation: MNXR83049

15. D-glycero-D-manno-heptose 1,7-bisphosphate phosphatase
   H2O + D-Glycero-D-manno-heptose 1,7-bisphosphate => Phosphate + D-Glycero-D-manno-heptose 1-phosphate  (cytosol)
   Note: MetaNetX (MNX) Equation: MNXR83050

16. D-glycero-D-manno-hepose 1-phosphate adenyltransferase, EC 2.7.7.70
   ATP + H+ + D-Glycero-D-manno-heptose 1-phosphate => Diphosphate + ADP-D-glycero-D-manno-heptose  (cytosol)
   Note: BioCyc: META:RXN0-4342
MetaNetX (MNX) Equation: MNXR74523
KEGG Reaction: R05644
RHEA: 27465;27466;27467;27468
UniPathway Reaction: UCR05644;UER00439

17. ADP-D-glycero-D-manno-heptose epimerase, EC 5.1.3.20
   ADP-D-glycero-D-manno-heptose => ADP-L-glycero-D-manno-heptose  (cytosol)
   Genes: LGG_RS09660
   Note: BioCyc: META:5.1.3.20-RXN
MetaNetX (MNX) Equation: MNXR74422
KEGG Reaction: R05176
RHEA: 17577;17578;17579;17580
UniPathway Reaction: UCR05176;UER00440

18. Heptosyltransferase I (LPS core synthesis), EC 2.4
   ADP-L-glycero-D-manno-heptose + KDO(2)-lipid (A) => ADP + H+ + Heptosyl-kdo2-lipidA  (cytosol)
   Note: RHEA: 28402;28403;28404;28405
MetaNetX (MNX) Equation: MNXR2941
BioCyc: META:RXN0-5118

19. Heptosyltransferase II (LPS core synthesis), EC 2
   ADP-L-glycero-D-manno-heptose + Heptosyl-kdo2-lipidA => ADP + H+ + Heptosyl-heptosyl-kdo2-lipidA  (cytosol)
   Note: RHEA: 28538;28539;28540;28541
MetaNetX (MNX) Equation: MNXR2942
BioCyc: META:RXN0-5061

20. LPS heptose kinase I (LPS core synthesis)
   ATP + Heptosyl-heptosyl-kdo2-lipidA => ADP + H+ + Phospho-heptosyl-heptosyl-kdo2-lipidA  (cytosol)
   Note: MetaNetX (MNX) Equation: MNXR69227

21. Heptosyltransferase III (LPS core synthesis)
   ADP-L-glycero-D-manno-heptose + Phospho-heptosyl-heptosyl-kdo2-lipidA => ADP + H+ + Heptosyl-phospho-heptosyl-heptosyl-kdo2-lipidA  (cytosol)
   Note: MetaNetX (MNX) Equation: MNXR83108

22. LPS heptose kinase II (LPS core synthesis)
   ATP + Heptosyl-phospho-heptosyl-heptosyl-kdo2-lipidA => ADP + H+ + Phospho-heptosyl-phospho-heptosyl-heptosyl-kdo2-lipidA  (cytosol)
   Note: MetaNetX (MNX) Equation: MNXR69228

23. 3-deoxy-D-manno-octulosonic acid transferase III (LPS core biosynthesis)
   Phospho-heptosyl-phospho-heptosyl-heptosyl-kdo2-lipidA + CMP-3-deoxy-D-manno-octulosonate => H+ + CMP + Kdo-phospho-heptosyl-phospho-heptosyl-heptosyl-kdo2-lipidA  (cytosol)
   Note: MetaNetX (MNX) Equation: MNXR69478

24. Rhamnosyltransferase I (LPS core biosynthesis)
   Kdo-phospho-heptosyl-phospho-heptosyl-heptosyl-kdo2-lipidA + DTDP-L-rhamnose => H+ + DTDP + Inner core oligosaccharide lipid A (E coli)  (cytosol)
   Genes: lcl_NC_013198_1_prot_WP_005685355_1_288
   Note: MetaNetX (MNX) Equation: MNXR69858

25. Glucosyltransferase I (LPS core synthesis)
   UDPglucose + Inner core oligosaccharide lipid A (E coli) => H+ + UDP + Glucosyl-inner core oligosaccharide lipid A  (cytosol)
   Note: MetaNetX (MNX) Equation: MNXR69157

26. Galactosyltransferase I (LPS core synthesis)
   UDPglucose + Glucosyl-inner core oligosaccharide lipid A => H+ + UDP + Galactosyl-glucosyl-inner core oligosaccharide lipid A  (cytosol)
   Note: MetaNetX (MNX) Equation: MNXR69104

27. Glucosyltransferase II (LPS core synthesis)
   UDPglucose + Galactosyl-glucosyl-inner core oligosaccharide lipid A => H+ + UDP + Glucosyl-galactosyl-glucosyl-inner core oligosaccharide lipid A  (cytosol)
   Genes: LGG_RS04790 or LGG_RS04795
   Note: MetaNetX (MNX) Equation: MNXR69158

28. Glucosyltransferase III (LPS core synthesis)
   UDPglucose + Glucosyl-galactosyl-glucosyl-inner core oligosaccharide lipid A => H+ + UDP + Glucosyl-glucosyl-galactosyl-glucosyl-inner core oligosaccharide lipid A  (cytosol)
   Genes: LGG_RS04790
   Note: MetaNetX (MNX) Equation: MNXR69159

29. Heptosyltransferase IV (LPS core synthesis), EC 2.4.1.56
   ADP-L-glycero-D-manno-heptose + Glucosyl-glucosyl-galactosyl-glucosyl-inner core oligosaccharide lipid A => ADP + H+ + Core oligosaccharide lipid A  (cytosol)
   Note: MetaNetX (MNX) Equation: MNXR83109

30. Core oligosaccharide lipid A transport via ABC system (periplasm)
   ATP [cytosol] + H2O [cytosol] + Core oligosaccharide lipid A [cytosol] => ADP [cytosol] + Phosphate [cytosol] + H+ [cytosol] + Core oligosaccharide lipid A [periplasm]
   Genes: LGG_RS02835
   Note: MetaNetX (MNX) Equation: MNXR68558

31. Core oligosaccharide lipid A transport via ABC system (periplasm to extracellular)
   ATP [cytosol] + H2O [cytosol] + Core oligosaccharide lipid A [periplasm] => ADP [cytosol] + Phosphate [cytosol] + H+ [cytosol] + Core oligosaccharide lipid A [extracellular space]
   Genes: LGG_RS02940
   Note: MetaNetX (MNX) Equation: MNXR68558

32. UDP-N-acetylglucosamine acyltransferase, EC 2.3.1.129
   (R)-3-Hydroxytetradecanoyl-[acyl-carrier protein] + UDP-N-acetyl-D-glucosamine <=> Acyl carrier protein + UDP-3-O-(3-hydroxytetradecanoyl)-N-acetylglucosamine  (cytosol)
   Genes: LGG_RS07965
   Note: BioCyc: META:UDPNACETYLGLUCOSAMACYLTRANS-RXN
KEGG Reaction: R04567
UniPathway Reaction: UCR04567;UER00477
MetaNetX (MNX) Equation: MNXR38095

33. UDP-3-O-acetylglucosamine deacetylase, EC 3.5.1.108
   H2O + UDP-3-O-(3-hydroxytetradecanoyl)-N-acetylglucosamine => Acetate + UDP-3-O-(3-hydroxytetradecanoyl)-D-glucosamine  (cytosol)
   Note: BioCyc: META:UDPACYLGLCNACDEACETYL-RXN
MetaNetX (MNX) Equation: MNXR56025
KEGG Reaction: R04587
RHEA: 25209;25210;25211;25212
UniPathway Reaction: UCR04587;UER00478

34. UDP-3-O-(3-hydroxymyristoyl)glucosamine acyltransferase, EC 2.3.1.191
   (R)-3-Hydroxytetradecanoyl-[acyl-carrier protein] + UDP-3-O-(3-hydroxytetradecanoyl)-D-glucosamine => H+ + Acyl carrier protein + UDP-2,3-bis(3-hydroxytetradecanoyl)glucosamine  (cytosol)
   Note: BioCyc: META:UDPHYDROXYMYRGLUCOSAMNACETYLTRANS-RXN
KEGG Reaction: R04550
UniPathway Reaction: UCR04550;UER00479
MetaNetX (MNX) Equation: MNXR38093

35. Lipid A disaccaride synthase, EC 2.4.1.182
   2,3-Bis(3-hydroxytetradecanoyl)-beta-D-glucosaminyl 1-phosphate + UDP-2,3-bis(3-hydroxytetradecanoyl)glucosamine => H+ + UDP + Lipid A Disaccharide  (cytosol)
   Note: MetaNetX (MNX) Equation: MNXR83210

36. Tetraacyldisaccharide 4'kinase, EC 2.7.1.130
   ATP + Lipid A Disaccharide => ADP + H+ + 2,3,2'3'-Tetrakis(beta-hydroxymyristoyl)-D-glucosaminyl-1,6-beta-D-glucosamine 1,4'-bisphosphate  (cytosol)
   Note: BioCyc: META:TETRAACYLDISACC4KIN-RXN
MetaNetX (MNX) Equation: MNXR5010
KEGG Reaction: R04657
RHEA: 20700;20701;20702;20703
UniPathway Reaction: UCR04657;UER00482

37. 3-deoxy-D-manno-octulosonic acid transferase, EC 2.4.99.12
   CMP-3-deoxy-D-manno-octulosonate + 2,3,2'3'-Tetrakis(beta-hydroxymyristoyl)-D-glucosaminyl-1,6-beta-D-glucosamine 1,4'-bisphosphate => H+ + CMP + KDO-lipid IV(A)  (cytosol)
   Note: BioCyc: META:KDOTRANS-RXN
MetaNetX (MNX) Equation: MNXR3619
KEGG Reaction: R04658
RHEA: 28066;28067;28068;28069
UniPathway Reaction: UCR04658;UER00483

38. 3-deoxy-D-manno-octulosonic acid transferase, EC 2.4.99.13
   CMP-3-deoxy-D-manno-octulosonate + KDO-lipid IV(A) => H+ + CMP + KDO(2)-lipid IV(A)  (cytosol)
   Note: BioCyc: META:KDOTRANS2-RXN
MetaNetX (MNX) Equation: MNXR3620
KEGG Reaction: R05074;R06285
RHEA: 28062;28063;28064;28065
UniPathway Reaction: UCR05074;UER00484

39. Endotoxin Synthesis (lauroyl transferase), EC 2.3.1.241
   Dodecanoyl-ACP (n-C12:0ACP) + KDO(2)-lipid IV(A) => Acyl carrier protein + KDO(2)-lipid IV(A) with laurate  (cytosol)
   Note: BioCyc: META:LAUROYLACYLTRAN-RXN
KEGG Reaction: R05146
UniPathway Reaction: UCR05146;UER00485
MetaNetX (MNX) Equation: MNXR37169

40. Endotoxin Synthesis (myristoyl transferase), EC 2.3.1.243
   Myristoyl-ACP (n-C14:0ACP) + KDO(2)-lipid IV(A) with laurate => Acyl carrier protein + KDO(2)-lipid (A)  (cytosol)
   Note: BioCyc: META:MYRISTOYLACYLTRAN-RXN
KEGG Reaction: R05075
UniPathway Reaction: UCR05075;UER00486
MetaNetX (MNX) Equation: MNXR26675

41. UDP-sugar hydrolase, EC 3.6.1.54
   H2O + UDP-2,3-bis(3-hydroxytetradecanoyl)glucosamine => 2 H+ + UMP + 2,3-Bis(3-hydroxytetradecanoyl)-beta-D-glucosaminyl 1-phosphate  (cytosol)
   Note: MetaNetX (MNX) Equation: MNXR84405

42. Undecaprenyl phosphate transport (cytoplasm to periplasm)
   Undecaprenyl phosphate [periplasm] => Undecaprenyl phosphate [cytosol]
   Note: MetaNetX (MNX) Equation: MNXR5212

Genes: LGG_RS09660, LGG_RS02835, LGG_RS02940, LGG_RS04790, LGG_RS04795, lcl_NC_013198_1_prot_WP_014569862_1_2002, lcl_NC_013198_1_prot_WP_014569858_1_1998, lcl_NC_013198_1_prot_WP_005685355_1_288, lcl_NC_013198_1_prot_WP_014568958_1_130, LGG_RS07965